Cardiolipin Biosynthesis CL(16:0/16:0/16:0/22:5(4Z,7Z,10Z,13Z,16Z)) (SMP0077158, PW078174)

Organism: Bos taurus
Category: Metabolite Pathway / Metabolic
Propagated by homology from SMP0026961

Description:
Cardiolipin (CL) is an important component of the inner mitochondrial membrane where it constitutes about 20% of the total lipid composition. It is essential for the optimal function of numerous enzymes that are involved in mitochondrial energy metabolism. (Wikipedia) Cardiolipin biosynthesis occurs mainly in the mitochondria, but there also exists an alternative synthesis route for CDP-diacylglycerol that takes place in the endoplasmic reticulum. This second route may supplement this pathway. All membrane-localized enzymes are coloured dark green in the image. First, dihydroxyacetone phosphate (or glycerone phosphate) from glycolysis is used by the cytosolic enzyme glycerol-3-phosphate dehydrogenase [NAD(+)] to synthesize sn-glycerol 3-phosphate. Second, the mitochondrial outer membrane enzyme glycerol-3-phosphate acyltransferase esterifies an acyl-group to the sn-1 position of sn-glycerol 3-phosphate to form 1-acyl-sn-glycerol 3-phosphate (lysophosphatidic acid or LPA). Third, the enzyme 1-acyl-sn-glycerol-3-phosphate acyltransferase converts LPA into phosphatidic acid (PA or 1,2-diacyl-sn-glycerol 3-phosphate) by esterifying an acyl-group to the sn-2 position of the glycerol backbone. PA is then transferred to the inner mitochondrial membrane to continue cardiolipin synthesis. Fourth, magnesium-dependent phosphatidate cytidylyltransferase catalyzes the conversion of PA into CDP-diacylglycerol. Fifth, CDP-diacylglycerol--glycerol-3-phosphate 3-phosphatidyltransferase synthesizes phosphatidylglycerophosphate (PGP). Sixth, phosphatidylglycerophosphatase and protein-tyrosine phosphatase dephosphorylates PGP to form phosphatidylglycerol (PG). Last, cardiolipin synthase catalyzes the synthesis of cardiolipin by transferring a phosphatidyl group from a second CDP-diacylglycerol to PG. It requires a divalent metal cation cofactor.

Reactions:
1. NADH + Dihydroxyacetone phosphate + Hydrogen Ion => NAD + Glycerol 3-phosphate; enzyme: Glycerol-3-phosphate dehydrogenase [NAD(+)], cytoplasmic (GPD1)
2. Palmityl-CoA + Glycerol 3-phosphate => Coenzyme A + LPA(16:0/0:0); enzyme: Dihydroxyacetone phosphate acyltransferase (GNPAT)
3. Palmityl-CoA + LPA(16:0/0:0) => Coenzyme A + PA(16:0/16:0); enzyme: 1-acyl-sn-glycerol-3-phosphate acyltransferase delta (AGPAT4)
4. Transport: PA(16:0/16:0) [Mitochondrial Outer Membrane] => PA(16:0/16:0) [Mitochondrial Inner Membrane]
5. Cytidine triphosphate + PA(16:0/16:0) => Pyrophosphate + CDP-DG(16:0/16:0); enzyme: Phosphatidate cytidylyltransferase 2 (CDS2); EC 2.7.7.41
6. Glycerol 3-phosphate + CDP-DG(16:0/16:0) => Cytidine monophosphate + PGP(16:0/16:0); enzyme: CDP-diacylglycerol--glycerol-3-phosphate 3-phosphatidyltransferase, mitochondrial (PGS1); EC 2.7.8.5
7. Water + PGP(16:0/16:0) => PG(16:0/16:0) + Phosphate; enzyme: Protein tyrosine phosphatase, mitochondrial 1 (PTPMT1)
8. PG(16:0/16:0) + CDP-DG(16:0/22:5(4Z,7Z,10Z,13Z,16Z)) => Cytidine monophosphate + CL(16:0/16:0/16:0/22:5(4Z,7Z,10Z,13Z,16Z)); enzyme: CRLS1 protein (CRLS1)

Linked pathways:
Glycolysis via Dihydroxyacetone phosphate

Proteins:
Glycerol-3-phosphate dehydrogenase [NAD(+)], cytoplasmic (GPD1, Q5EA88); Phosphatidate cytidylyltransferase 2 (CDS2, A0JNC1); Dihydroxyacetone phosphate acyltransferase (GNPAT, A4IF87); CDP-diacylglycerol--glycerol-3-phosphate 3-phosphatidyltransferase, mitochondrial (PGS1, Q2KJ28); CRLS1 protein (CRLS1, A5PJS7); Protein tyrosine phosphatase, mitochondrial 1 (PTPMT1, Q2NKZ7); 1-acyl-sn-glycerol-3-phosphate acyltransferase delta (AGPAT4, Q5E9R2)

Metabolites:
CDP-DG(16:0/16:0); CDP-DG(16:0/22:5(4Z,7Z,10Z,13Z,16Z)); CL(16:0/16:0/16:0/22:5(4Z,7Z,10Z,13Z,16Z)); Coenzyme A; Cytidine monophosphate; Cytidine triphosphate; Dihydroxyacetone phosphate; Glycerol 3-phosphate; Hydrogen Ion; LPA(16:0/0:0); NAD; NADH; PA(16:0/16:0); PG(16:0/16:0); PGP(16:0/16:0); Palmityl-CoA; Phosphate; Pyrophosphate; Water

References:
PMID 22409430, PMID 16305752, PMID 19393038